Glycine, serine and threonine metabolism in an organism or community that the file does not name
Subsystem of MEint283 (joshamilton/Hamilton_acI_2017), a genome-scale metabolic model of an organism or community that the file does not name. It holds 11 reactions and 12 genes.
The model file names no subsystems; reactions are grouped by the subsystem or pathway that their identifiers have in BiGG, VMH, KEGG or MetaCyc, so a group may be only a fragment of its pathway.

- L-Homoserine <=> L-Aspartate4-semialdehyde in the cytosol. L-Homoserine:NADP+ oxidoreductase (EC 1.1.1.3), encoded by MEint283_CDS_1146.
- L-Homoserine <=> L-Aspartate4-semialdehyde in the cytosol. L-Homoserine:NAD+ oxidoreductase (EC 1.1.1.3), encoded by MEint283_CDS_1146.
- L-Homoserine <=> O-Phospho-L-homoserine in the cytosol. ATP:L-homoserine O-phosphotransferase (EC 2.7.1.39), encoded by MEint283_CDS_1144.
- O-Phospho-L-homoserine => L-Threonine in the cytosol. O-Phospho-L-homoserine phospho-lyase (adding water) (EC 4.2.3.1, 4.2.99.2), encoded by MEint283_CDS_1145.
- L-Threonine <=> Glycine + Acetaldehyde in the cytosol. L-Threonine acetaldehyde-lyase (EC 4.1.2.5), encoded by MEint283_CDS_836.
- Glycine + Lipoylprotein => S-Aminomethyldihydrolipoylprotein in the cytosol. glycine:lipoylprotein oxidoreductase (decarboxylating and (EC 1.4.4.2), encoded by MEint283_CDS_1299.
- S-Aminomethyldihydrolipoylprotein => Dihydrolipolprotein in the cytosol. S-aminomethyldihydrolipoylprotein:(6S)-tetrahydrofolate (EC 2.1.2.10), encoded by MEint283_CDS_1294 and MEint283_CDS_1510.
- Dihydrolipolprotein <=> Lipoylprotein in the cytosol. dihydrolipoylprotein:NAD+ oxidoreductase (EC 1.8.1.4), encoded by (MEint283_CDS_1294 and unknown genes or (MEint283_CDS_1294 and MEint283_CDS_1299).
- Glycine <=> L-Serine in the cytosol. 5,10-Methylenetetrahydrofolate:glycine hydroxymethyltransferase (EC 2.1.2.1), encoded by MEint283_CDS_1069.
- L-Serine + Indoleglycerol phosphate => L-Tryptophan + Glyceraldehyde3-phosphate in the cytosol. L-Serine hydro-lyase (adding indoleglycerol-phosphate) (EC 4.2.1.20), encoded by MEint283_CDS_1106 and MEint283_CDS_1107.
- phosphoserine => L-Serine in the cytosol. L-O-Phosphoserine phosphohydrolase (EC 3.1.3.3), encoded by MEint283_CDS_910 or MEint283_CDS_1453.